Chloroalkane and chloroalkene degradation in Rhodopseudomonas palustris (strain DX-1)
Subsystem of Path2Models BMID000000141678, a genome-scale metabolic model of Rhodopseudomonas palustris (strain DX-1). It holds 8 reactions and 22 genes.
The model assigns no subsystems; reactions are grouped by the KEGG pathway of their KEGG reaction, so a group may be only a fragment of its pathway. Arrows are two-way because the pipeline did not curate directions.

reaction | equation | compartment | EC | gene rule | PMID
Chloroacetic acid halidohydrolase | H(+) + glycolate + Cl(-) <-> chloroacetate + H2O | intracellular | 3.8.1.10, 3.8.1.2, 3.8.1.3, 3.8.1.9 | Rpdx1_0929 or Rpdx1_1333 or Rpdx1_3009 or Rpdx1_4413 or MetaCyc_GHQR_3050_MONOMER or MetaCyc_GHQR_4464_MONOMER | -
reduced ferredoxin:acetylene oxidoreductase (ATP-hydrolysing) | 2 H(+) + reduced ferredoxin + H2O + ATP + acetylene <-> oxidized ferredoxin + ADP + phosphate + ethene | intracellular | 1.18.6.1 | Rpdx1_2420 or Rpdx1_3122 or Rpdx1_3123 or Rpdx1_3124 or Rpdx1_3125 or Rpdx1_4784 or Rpdx1_4796 or Rpdx1_4797 or Rpdx1_4798 | -
2-chloroethanol:cytochrome c oxidoreductase | 2 H(+) + chloroacetaldehyde + 2 ferrocytochrome c <-> 2 ferricytochrome c + 2-chloroethanol | intracellular | 1.1.2.8 | Rpdx1_2242 | -
2-chloroethanol:cytochrome c oxidoreductase | 2 H(+) + 2 a reduced cytochrome cL + chloroacetaldehyde <-> 2-chloroethanol + 2 Cytochrome cL | intracellular | 1.1.2.7 | Rpdx1_2242 | -
trans-3-Chloro-2-propene-1-ol:NAD+ oxidoreductase | H(+) + NADH(2-) + trans-3-Chloroallyl aldehyde <-> 3-chloroprop-2-en-1-ol + NAD(+) | intracellular | 1.1.1.1 | Rpdx1_0211 or Rpdx1_1429 or Rpdx1_3551 or Rpdx1_4112 | -
cis-3-chloro-2-propene-1-ol:NAD+ oxidoreductase | H(+) + NADH(2-) + cis-3-Chloroallyl aldehyde <-> cis-3-chloroprop-2-en-1-ol + NAD(+) | intracellular | 1.1.1.1 | Rpdx1_0211 or Rpdx1_1429 or Rpdx1_3551 or Rpdx1_4112 | -
toluene dioxygenase | 4 H(+) + 3 Cl(-) + glyoxylate + NAD(+) <-> H(+) + NADH(2-) + trichloroethene + H2O + dioxygen | intracellular | 1.14.12.11 | Rpdx1_0606 or Rpdx1_0609 | -
toluene dioxygenase | 5 H(+) + 2 formate + 3 Cl(-) + NAD(+) <-> H(+) + NADH(2-) + trichloroethene + 2 H2O + dioxygen | intracellular | 1.14.12.11 | Rpdx1_0606 or Rpdx1_0609 | -

Genes: Rpdx1_0929, Rpdx1_1333, Rpdx1_3009, Rpdx1_4413, MetaCyc_GHQR_3050_MONOMER, MetaCyc_GHQR_4464_MONOMER, Rpdx1_2420, Rpdx1_3122, Rpdx1_3123, Rpdx1_3124, Rpdx1_3125, Rpdx1_4784, Rpdx1_4796, Rpdx1_4797, Rpdx1_4798, Rpdx1_0211, Rpdx1_1429, Rpdx1_3551, Rpdx1_4112, Rpdx1_2242, Rpdx1_0606, Rpdx1_0609